# Cardiolipin Biosynthesis CL(20:5(5Z,8Z,11Z,14Z,17Z)/14:0/20:3(11Z,14Z,17Z)/18:0) (SMP0229465)

Organism: Homo sapiens
Category: Metabolite Pathway / Metabolic

## Description
Cardiolipin (CL) is an important component of the inner mitochondrial membrane where it constitutes about 20% of the total lipid composition. It is essential for the optimal function of numerous enzymes that are involved in mitochondrial energy metabolism (Wikipedia). Cardiolipin biosynthesis occurs mainly in the mitochondria, but there also exists an alternative synthesis route for CDP-diacylglycerol that takes place in the endoplasmic reticulum. This second route may supplement this pathway. All membrane-localized enzymes are coloured dark green in the image. First, dihydroxyacetone phosphate (or glycerone phosphate) from glycolysis is used by the cytosolic enzyme glycerol-3-phosphate dehydrogenase [NAD(+)] to synthesize sn-glycerol 3-phosphate. Second, the mitochondrial outer membrane enzyme glycerol-3-phosphate acyltransferase esterifies an acyl-group to the sn-1 position of sn-glycerol 3-phosphate to form 1-acyl-sn-glycerol 3-phosphate (lysophosphatidic acid or LPA). Third, the enzyme 1-acyl-sn-glycerol-3-phosphate acyltransferase converts LPA into phosphatidic acid (PA or 1,2-diacyl-sn-glycerol 3-phosphate) by esterifying an acyl-group to the sn-2 position of the glycerol backbone. PA is then transferred to the inner mitochondrial membrane to continue cardiolipin synthesis. Fourth, magnesium-dependent phosphatidate cytidylyltransferase catalyzes the conversion of PA into CDP-diacylglycerol. Fifth, CDP-diacylglycerol--glycerol-3-phosphate 3-phosphatidyltransferase synthesizes phosphatidylglycerophosphate (PGP). Sixth, phosphatidylglycerophosphatase and protein-tyrosine phosphatase dephosphorylates PGP to form phosphatidylglycerol (PG). Last, cardiolipin synthase catalyzes the synthesis of cardiolipin by transferring a phosphatidyl group from a second CDP-diacylglycerol to PG. It requires a divalent metal cation cofactor.

## Proteins
Glycerol-3-phosphate dehydrogenase [NAD(+)], cytoplasmic (GPD1, P21695); 1-Acyl-sn-glycerol-3-phosphate acyltransferase epsilon (AGPAT5, Q9NUQ2); Phosphatidate cytidylyltransferase 2 (CDS2, O95674); CDP-diacylglycerol--glycerol-3-phosphate 3-phosphatidyltransferase, mitochondrial (PGS1, Q32NB8); Phosphatidylglycerophosphatase and protein-tyrosine phosphatase 1 (PTPMT1, Q8WUK0); Cardiolipin synthase (CRLS1, Q9UJA2); Glycerol-3-phosphate acyltransferase

## Genes in the diagram
GPAM

## Metabolites
Coenzyme A; Cytidine monophosphate; Cytidine triphosphate; Dihydroxyacetone phosphate; Eicosapentaenoyl-CoA; Glycerol 3-phosphate; Hydrogen Ion; LysoPA(20:5(5Z,8Z,11Z,14Z,17Z)/0:0); NAD; NADH; PA(20:5(5Z,8Z,11Z,14Z,17Z)/14:0); PG(16:0/16:0); Phosphate; Pyrophosphate; Tetradecanoyl-CoA ; Water

## Reactions among these elements
1. Dihydroxyacetone phosphate + NADH => Glycerol 3-phosphate + NAD; catalyst: Glycerol-3-phosphate dehydrogenase [NAD(+)], cytoplasmic (GPD1)
2. Eicosapentaenoyl-CoA + Glycerol 3-phosphate => Coenzyme A + LysoPA(20:5(5Z,8Z,11Z,14Z,17Z)/0:0); catalyst: Glycerol-3-phosphate acyltransferase (GPAM)

## References
PMID 16678169, PMID 21173190, PMID 22409430, PMID 18238778, PMID 16460752, PMID 24549054, PMID 7772607, PMID 14702039, PMID 17974005